One subsystem of Arabidopsis_lyrata_SEED_model (dengxiao01/model_contorl), a genome-scale metabolic model of Arabidopsis lyrata: 6 reactions and 5 genes.
The model file names no subsystems; reactions are grouped by the subsystem or pathway that their identifiers have in BiGG, VMH, KEGG or MetaCyc, so a group may be only a fragment of its pathway.

1. Feruloyl-CoA:tyramine N-(hydroxycinnamoyl)transferase, EC 2.3.1.110
   Feruloyl-CoA + Tyramine => CoA + H+ + N-Feruloyltyramine  (cytosol_0)
   Genes: 482921

2. acyl-coa thiolase (c18:1(c9)), EC 3.1.2.-, 3.1.2.2
   H2O + cis-octadec-9-enoyl-coa => CoA + H+ + Oleate  (peroxisome_0)
   Genes: 895972 or 470104

3. RXN-1103
   NADPH + O2 + H+ + 4-Coumarate => H2O + NADP + Caffeate  (cytosol_0)
   Genes: 934902

4. RXN-1103
   NADPH + O2 + H+ + 4-Coumarate => H2O + NADP + Caffeate  (endoplasmic_Reticulum_0)
   Genes: 934902

5. RXN-2121, EC 1.1.1.-
   NADP + (9Z)-18-hydroxyoctadec-9-enoate <=> NADPH + H+ + 18-Oxooleate  (cytosol_0)
   Genes: 926666

6. RXN-2122, EC 1.2.1.-
   H2O + NADP + 18-Oxooleate <=> NADPH + 2 H+ + 1,18-9Z-octadecenedioic acid  (cytosol_0)
   Genes: unknown gene

Genes: 482921, 895972, 470104, 934902, 926666

Subsystem: suberin monomers biosynthesis